Cardiolipin Biosynthesis CL(14:0/22:5(7Z,10Z,13Z,16Z,19Z)/16:1(9Z)/16:1(9Z)) (SMP0221166)

Organism: Homo sapiens
Category: Metabolite Pathway / Metabolic

Summary
Cardiolipin (CL) is an important component of the inner mitochondrial membrane where it constitutes about 20% of the total lipid composition. It is essential for the optimal function of numerous enzymes that are involved in mitochondrial energy metabolism (Wikipedia). Cardiolipin biosynthesis occurs mainly in the mitochondria, but there also exists an alternative synthesis route for CDP-diacylglycerol that takes place in the endoplasmic reticulum. This second route may supplement this pathway. All membrane-localized enzymes are coloured dark green in the image. First, dihydroxyacetone phosphate (or glycerone phosphate) from glycolysis is used by the cytosolic enzyme glycerol-3-phosphate dehydrogenase [NAD(+)] to synthesize sn-glycerol 3-phosphate. Second, the mitochondrial outer membrane enzyme glycerol-3-phosphate acyltransferase esterifies an acyl-group to the sn-1 position of sn-glycerol 3-phosphate to form 1-acyl-sn-glycerol 3-phosphate (lysophosphatidic acid or LPA). Third, the enzyme 1-acyl-sn-glycerol-3-phosphate acyltransferase converts LPA into phosphatidic acid (PA or 1,2-diacyl-sn-glycerol 3-phosphate) by esterifying an acyl-group to the sn-2 position of the glycerol backbone. PA is then transferred to the inner mitochondrial membrane to continue cardiolipin synthesis. Fourth, magnesium-dependent phosphatidate cytidylyltransferase catalyzes the conversion of PA into CDP-diacylglycerol. Fifth, CDP-diacylglycerol--glycerol-3-phosphate 3-phosphatidyltransferase synthesizes phosphatidylglycerophosphate (PGP). Sixth, phosphatidylglycerophosphatase and protein-tyrosine phosphatase dephosphorylates PGP to form phosphatidylglycerol (PG). Last, cardiolipin synthase catalyzes the synthesis of cardiolipin by transferring a phosphatidyl group from a second CDP-diacylglycerol to PG. It requires a divalent metal cation cofactor.

Reactions among these elements
1. Dihydroxyacetone phosphate + NADH => Glycerol 3-phosphate + NAD; catalysed by Glycerol-3-phosphate dehydrogenase [NAD(+)], cytoplasmic (GPD1)
2. CDP-DG(14:0/18:1(9Z)) + Glycerol 3-phosphate => PGP(14:0/18:1(9Z)) + Cytidine monophosphate; catalysed by CDP-diacylglycerol--glycerol-3-phosphate 3-phosphatidyltransferase, mitochondrial
3. Tetradecanoyl-CoA  + Glycerol 3-phosphate => Coenzyme A + LysoPA(14:0/0:0); catalysed by Glycerol-3-phosphate acyltransferase (GPAM), glycerol-3-phosphate acyltransferase
4. LysoPA(14:0/0:0) + Oleoyl-CoA => Coenzyme A + PA(14:0/18:1(9Z)); catalysed by 1-Acyl-sn-glycerol-3-phosphate acyltransferase epsilon

Proteins
Glycerol-3-phosphate dehydrogenase [NAD(+)], cytoplasmic (GPD1, P21695); 1-Acyl-sn-glycerol-3-phosphate acyltransferase epsilon (AGPAT5, Q9NUQ2); Phosphatidate cytidylyltransferase 2 (CDS2, O95674); CDP-diacylglycerol--glycerol-3-phosphate 3-phosphatidyltransferase, mitochondrial (PGS1, Q32NB8); Phosphatidylglycerophosphatase and protein-tyrosine phosphatase 1 (PTPMT1, Q8WUK0); Cardiolipin synthase (CRLS1, Q9UJA2); Glycerol-3-phosphate acyltransferase

Genes in the diagram
GPAM

Metabolites
CDP-DG(14:0/18:1(9Z)); Coenzyme A; Cytidine monophosphate; Cytidine triphosphate; Dihydroxyacetone phosphate; Glycerol 3-phosphate; Hydrogen Ion; LysoPA(14:0/0:0); NAD; NADH; Oleoyl-CoA; PA(14:0/18:1(9Z)); PG(16:0/16:0); PGP(14:0/18:1(9Z)); Phosphate; Pyrophosphate; Tetradecanoyl-CoA ; Water

References
PMID 16678169, PMID 21173190, PMID 22409430, PMID 18238778, PMID 24549054, PMID 7772607, PMID 14702039, PMID 17974005